One subsystem of Shewanella_frigidimarina_NCIMB_400_SEED_model (yw595/SEED), a genome-scale metabolic model of Shewanella frigidimarina NCIMB 400: 3 reactions and 2 genes.

1. D-Xylulose 5-phosphate D-glyceraldehyde-3-phosphate-lyase, EC 4.1.2.9
   Phosphate + H+ + D-Xylulose5-phosphate → H2O + Glyceraldehyde3-phosphate + Acetylphosphate  (cytosol)
   Genes: peg.3011

2. D-Fructose-6-phosphate D-erythrose-4-phosphate-lyase, EC 4.1.2.9
   Phosphate + H+ + D-fructose-6-phosphate ⇌ H2O + Acetylphosphate + D-Erythrose4-phosphate  (cytosol)
   Genes: peg.3011

3. (R)-Lactate:NAD+ oxidoreductase, EC 1.1.1.28
   NAD + D-Lactate ⇌ NADH + Pyruvate + H+  (cytosol)
   Genes: peg.539

Subsystem: Fermentations: Lactate